Pathway: Biosynthesis of amino acids - Mycoplasma phocoeninasale
KEGG pathway mphn01230
Organism: Mycoplasma phocoeninasale (Prokaryotes > Bacteria > Mycoplasmatota > Mycoplasma)
Genes are placed on KEGG's reference pathway by orthology. The organism may not use every step.
Only part of this genome's gene assignments is listed here.
Class: Pathway map

Reactions
* D-Glyceraldehyde 3-phosphate <=> 3-Phospho-D-glyceroyl phosphate. D-Glyceraldehyde 3-phosphate + Orthophosphate + NAD+ <=> 3-Phospho-D-glyceroyl phosphate + NADH + H+ (R01061, EC 1.2.1.12). Catalysed by glyceraldehyde 3-phosphate dehydrogenase (phosphorylating): gap (HGG64_01885).
* 2-Phospho-D-glycerate <=> Phosphoenolpyruvate. 2-Phospho-D-glycerate <=> Phosphoenolpyruvate + H2O (R00658, EC 4.2.1.11). Catalysed by enolase 1/2/3: eno (HGG64_00620).
* Phosphoenolpyruvate => Pyruvate. ATP + Pyruvate <=> ADP + Phosphoenolpyruvate (R00200, EC 2.7.1.40). Catalysed by pyruvate kinase: pyk (HGG64_01795).
* S-Adenosyl-L-homocysteine => S-Ribosyl-L-homocysteine. S-Adenosyl-L-homocysteine + H2O <=> S-Ribosyl-L-homocysteine + Adenine (R00194, EC 3.2.2.9). Catalysed by adenosylhomocysteine nucleosidase: mtnN (HGG64_01095).
* Carbamoyl phosphate + L-Ornithine => L-Citrulline. Carbamoyl phosphate + L-Ornithine <=> Orthophosphate + L-Citrulline (R01398, EC 2.1.3.3). Catalysed by ornithine carbamoyltransferase: argF (HGG64_00805).

Modules complete in this genome
* Glycolysis, core module involving three-carbon compounds (M00002)
